SRR9219885.asm1 (Gibbons-Lab/2021_microbiome_course_data): genome-scale metabolic model of an organism or community that the file does not name
File SRR9219885.asm1.xml.gz in the GitHub repository Gibbons-Lab/2021_microbiome_course_data.
Description: This model was built with CarveMe version 1.5.1

The model has 3910 reactions, 2154 metabolites and 1588 genes. Metabolites by compartment: cytosol 1242, periplasm 466, extracellular space 446.
The model file names no subsystems; reactions are grouped by the subsystem or pathway that their identifiers have in BiGG, VMH, KEGG or MetaCyc, so a group may be only a fragment of its pathway.

Subsystems (reactions, genes):
- Exchange and demand reactions: 442, 0
- Transport, Inner Membrane: 404, 329
- Transport, Outer Membrane Porin: 282, 12
- Transport: 221, 260
- Alternate Carbon Metabolism: 208, 243
- Glycerophospholipid metabolism: 161, 29
- Cofactor and Prosthetic Group Biosynthesis: 159, 182
- Nucleotide Salvage Pathway: 150, 117
- Fatty Acid Metabolism: 141, 16
- Inorganic Ion Transport and Metabolism: 105, 117
- Transport, Outer Membrane: 86, 27
- PHAs Metabolism: 73, 3
- Transport, extracellular: 64, 77
- Oxidative Phosphorylation: 60, 118
- Arginine and proline metabolism: 58, 53
- Membrane Lipid Metabolism: 57, 23
- Reactions with no subsystem: 54, 49
- Cell Envelope Biosynthesis: 53, 40
- Nucleotide Metabolism: 47, 18
- Amino Acid Metabolism: 44, 20
- Murein Recycling: 38, 47
- Glycolysis / Gluconeogenesis: 32, 63
- Methionine Metabolism: 32, 30
- Purine and Pyrimidine Biosynthesis: 31, 35
- Nitrogen metabolism: 26, 31
- Tyrosine, Tryptophan, and Phenylalanine Metabolism: 24, 37
- Valine, leucine, and isoleucine metabolism: 23, 32
- Transport, ABC system: 23, 28
- Cofactor and Prosthetic Group Metabolism: 22, 28
- Alternate Carbon and Nitrogen source, Amines and Polyamines Metabolism: 21, 14
- Cysteine Metabolism: 20, 40
- Pyruvate metabolism: 20, 46
- Citric Acid Cycle: 19, 40
- Amino acids and related molecules: 18, 18
- Transport, solvent extrusion: 18, 10
- Threonine and Lysine Metabolism: 18, 31
- Glycine and Serine Metabolism: 17, 30
- Folate Metabolism: 17, 21
- Murein Biosynthesis: 16, 20
- Carbohydrates and related molecules: 16, 13
- Pentose phosphate pathway: 15, 27
- Alternate Carbon and Nitrogen source, Dipeptide Metabolism: 14, 2
- Starch and sucrose metabolism: 14, 14
- Butanoate metabolism: 14, 20
- ATP-driven transport: 13, 17
- Histidine metabolism: 13, 14
- Valine, leucine and isoleucine degradation: 12, 17
- Energy Production and Conversion: 11, 9
- Purine metabolism: 11, 9
- Lysine metabolism: 11, 11
- Xenobiotic tolerance: 11, 4
- Aromatic Compounds Degradation, Toluene Pathway: 10, 1
- Carbohydrate Metabolism: 10, 8
- Alanine and Aspartate Metabolism: 10, 20
- Alternate Carbon and Nitrogen source, D Amino acids Metabolism: 9, 2
- 4 hydroxyphenylacetate catabolism: 9, 6
- Glutamate metabolism: 9, 21
- Fructose and mannose metabolism: 8, 15
- Methylglyoxal Metabolism: 8, 16
- Lipid Metabolism: 8, 7
- Phenylalanine, tyrosine and tryptophan biosynthesis: 8, 8
- Aromatic Compound degradation: 8, 7
- Pyrimidine metabolism: 8, 7
- Phosphate and sulfur: 8, 3
- Anaplerotic Reactions: 8, 11
- Metabolite Repair: 8, 2
- Central Metabolism: 7, 12
- Lipids: 7, 12
- Fatty Acid Degradation: 7, 10
- Vitamins and Cofactor Biosynthesis: 7, 6
- Nucleotides: 7, 7
- Glycine, serine and threonine metabolism: 7, 15
- Secondary transporters: 7, 10
- Energy Metabolism: 7, 15
- Fatty acid activation: 7, 6
- Iron uptake and metabolism: 7, 9
- Glyoxylate Metabolism: 6, 12
- Propanoate metabolism: 6, 4
- Heavy Metal Tolerance: 6, 3
- Terpenoid backbone biosynthesis: 6, 4
- NAD Metabolism: 6, 7
- Polyprenyl Metabolism: 6, 4
- Nucleotides and nucleic acids: 5, 5
- Redox Metabolism: 5, 9
- PEP-dependent transporter: 5, 15
- Membrane bioenergetics: 5, 17
- Glyoxylate and dicarboxylate metabolism: 5, 11
- Folate biosynthesis: 5, 5
- Glycolysis: 4, 3
- Aromatic Acid Breakdown: 4, 7
- Lysine biosynthesis: 4, 2
- Selenoamino acid metabolism: 4, 6
- TCA cycle: 4, 7
- Sulfur metabolism: 4, 5
- Galactose metabolism: 4, 3
- Fatty acid synthesis: 4, 7
- Xylan Metabolism: 4, 1
- penicillin breakdown: 3, 4
- Riboflavin metabolism: 3, 7
- Phosphonate and phosphinate metabolism: 3, 1
- Purine metabolism (De novo): 3, 4
- Glycerolipid metabolism: 3, 10
- Vitamin B12 and protoheme metabolism: 3, 2
- Nicotinate and nicotinamide metabolism: 3, 2
- Cell Envelope Biosynthesis, Cellulose Metabolism: 3, 5
- Lysine degradation: 3, 4
- One carbon pool by folate: 3, 5
- Oxidoreduction of electron transfer metabolites: 3, 5
- Alternate Carbon source: 3, 4
- Glutathione metabolism: 3, 4
- Respiratory chain: 3, 11
- Inorganic polyphosphates metabolism: 3, 2
- Channel-type facilitator: 3, 10
- Cell Wall/Membrane/Envelope Metabolism: 3, 3
- Pantothenate and CoA biosynthesis: 2, 2
- Ubiquinone and other terpenoid-quinone biosynthesis: 2, 2
- Thiamine metabolism: 2, 2
- Coenzymes and prosthetic groups: 2, 2
- Stickland Reaction: 2, 2
- beta-Alanine metabolism: 2, 2
- Alternate Carbon and Nitrogen source, Ectoine Metabolism: 2, 2
- ROS Detoxification: 2, 4
- Glycerolipid Synthesis: 2, 2
- Other Amino Acid Metabolism: 2, 2
- Sulfite metabolism: 2, 4
- Putative Transporters: 2, 2
- Glucan Metabolism: 2, 1
- Tyrosine metabolism: 2, 2
- Transport of unknown mechanism: 2, 1
- Mannitol Metabolism: 2, 1
- Nitrite metabolism: 2, 2
- Biomass and maintenance functions: 2, 2
- Tryptophan metabolism: 2, 5
- Gluconeogenesis: 2, 4
- Phenylalanine metabolism: 2, 1
- Aminosugar metabolism: 2, 4
- Alternate Carbon: 1, 1
- Alanine, aspartate and glutamate metabolism: 1, 2
- Aromatic Compounds Degradation, B Ketoadipate pathway: 1, 2
- Benzoate degradation: 1, 2
- Urea cycle and metabolism of amino groups: 1, 1
- Cofactor and Prosthetic Group Biosynthesis, Thiamine Metabolism: 1, 0
- PHB byosynthesis: 1, 1
- Aminosugars metabolism: 1, 1
- Amino acid metabolism: Valine, Leucine and Isoleucine biosynthesis: 1, 3
- Alternate Carbon, Butanediol Metabolism: 1, 2
- Vitamins & Cofactor Biosynthesis: 1, 0
- IMP Biosynthesis: 1, 2
- Ubiquinone Biosynthesis: 1, 1
- Cofactor and Prosthetic Group Biosynthesis, Pantothenate and CoA Biosynthesis: 1, 1
- Urea cycle/amino group metabolism: 1, 1
- ARG transport: 1, 1
- Other function: 1, 1
- Carbon metabolism: 1, 2
- UTP/CTP de novo Synthesis: 1, 1
- Alternate Carbon, Ascorbate and Aldarate Metabolism: 1, 1
- Pyrimidine catabolism: 1, 2
- Methionine Salvage: 1, 0
- Methane metabolism: 1, 11
- Photosynthesis: 1, 2
- Cholesterol metabolism: 1, 3
- Calvin cycle/Pentose phosphate pathway: 1, 1
- Hydrogen production: 1, 2
- Phenylacetyl-CoA pathway: 1, 1
- Teichoic acid biosynthesis: 1, 1
- Citrate cycle (TCA cycle): 1, 1
- Fatty acid elongation: 1, 8
- Laminarine Metabolism: 1, 1
- Cofactor and Prosthetic Group Biosynthesis, Terpenoid backbone biosynthesis: 1, 1
- Inositol phosphate metabolism: 1, 1
- 1 2 Propanediol Catabolism: 1, 3
- Inositol Metabolism: 1, 2
- Cofactor biosynthesis: Folate biosynthesis: 1, 1
- Other: 1, 0
- NO3 transport: 1, 2
- Porphyrin and chlorophyll metabolism: 1, 1
- Aromatic Compounds Degradation, Phenylacetyl CoA Catabolom: 1, 0
- Pyruvate metabolism/TCA Reactions: 1, 1
- Glyoxylate Biosynthesis: 1, 0
- Aromatic Compounds Degradation, Homogentisate pathway: 1, 0
- Phosphonate and phosphate metabolism: 1, 2
- CoA Biosynthesis: 1, 1
- Amino acid metabolism: Proline and Arginine metabolism: 1, 0
- Translation: 1, 2
- Vitamin B6 metabolism: 1, 2
- Raffinose Metabolism: 1, 0
- siderophore biosynthesis: 1, 1
- superoxide radicals degradation: 1, 1
- FUM transport: 1, 1
- Sulfur Cysteine and methionine metabolism: 1, 1
- UREA CYCLE: 1, 1

Biomass reaction Biomass reaction: 0.000223 10-Formyltetrahydrofolate + 0.513689 L-Alanine + 0.000223 S-Adenosyl-L-methionine + 0.295792 L-Arginine + 0.241055 L-Asparagine + 0.241055 L-Aspartate + 54.1248 ATP + 0.005205 Calcium + 0.005205 Chloride + 0.000576 Coenzyme A + 0.0001 Co2+ + 0.133508 CTP + 0.000709 Copper + 0.09158 L-Cysteine + 0.026166 DATP + 0.027017 DCTP + 0.027017 DGTP + 0.026166 DTTP + 0.000223 Flavin adenine dinucleotide oxidized + 0.006715 Fe2+ + 0.007808 Iron (Fe3+) + 0.26316 L-Glutamine + 0.26316 L-Glutamate + 0.612638 Glycine + 0.215096 GTP + 48.6015 H2O + 0.094738 L-Histidine + 0.290529 L-Isoleucine + 0.195193 Potassium + 0.450531 L-Leucine + 0.343161 L-Lysine + 0.153686 L-Methionine + 0.008675 Magnesium + 0.000223 5,10-Methylenetetrahydrofolate + 0.000691 Manganese + 0.0001 Menaquinol 8 + 0.001831 Nicotinamide adenine dinucleotide + 0.000447 Nicotinamide adenine dinucleotide phosphate + 0.185265 L-Phenylalanine + 0.221055 L-Proline + 0.000223 Pyridoxal 5'-phosphate + 0.000223 Riboflavin C17H20N4O6 + 0.215792 L-Serine + 0.004338 Sulfate + 0.000223 5,6,7,8-Tetrahydrofolate + 0.000223 Thiamine diphosphate + 0.253687 L-Threonine + 0.056843 L-Tryptophan + 0.137896 L-Tyrosine + 0.1 Undecaprenyl-diphospho-N-acetylmuramoyl-(N-acetylglucosamine)-L-ala-D-glu-meso-2,6-diaminopimeloyl-D-ala-D-ala + 0.144104 UTP + 0.423162 L-Valine + 0.000341 Zinc => 53.95 ADP + 53.95 H+ + 53.9457 Phosphate + 0.773903 Diphosphate